One subsystem of The Consensus Genome-Scale Metabolic Model of Yeast (hongzhonglu/digital_cell_course), a genome-scale metabolic model of Saccharomyces cerevisiae S288C: 65 reactions and 41 genes.

1. adenosine monophosphate deaminase, EC 3.5.4.6
   AMP + H+ + H2O => ammonium + IMP  (cytoplasm)
   Genes: AMD1

2. 5'-nucleotidase (IMP), EC 3.1.3.99
   H2O + IMP => inosine + phosphate  (cytoplasm)
   Genes: ISN1
   Evidence: PMID 12735798

3. insosine kinase
   ATP + inosine => ADP + H+ + IMP  (cytoplasm)

4. adenylosuccinate synthase, EC 6.3.4.4
   GTP + IMP + L-aspartate => adenylo-succinate + GDP + 2 H+ + phosphate  (cytoplasm)
   Genes: ADE12

5. adenylosuccinate lyase, EC 4.3.2.2
   adenylo-succinate <=> AMP + fumarate  (cytoplasm)
   Genes: ADE13

6. IMP dehydrogenase, EC 1.1.1.205
   H2O + IMP + NAD => H+ + NADH + xanthosine-5-phosphate  (cytoplasm)
   Genes: IMD2 or IMD3 or IMD4
   Evidence: PMID 11003640

7. GMP synthase, EC 6.3.5.2
   ATP + H2O + L-glutamine + xanthosine-5-phosphate => AMP + diphosphate + GMP + 2 H+ + L-glutamate  (cytoplasm)
   Genes: GUA1

8. guanylate kinase, EC 2.7.4.8
   ATP + GMP => ADP + GDP  (cytoplasm)
   Genes: GUK1

9. 5'-nucleotidase (XMP)
   H2O + xanthosine-5-phosphate => phosphate + xanthosine  (cytoplasm)

10. inosine monophosphate cyclohydrolase, EC 2.1.2.3, 3.5.4.10
   phosphoribosyl-formamido-carboxamide <=> H2O + IMP  (cytoplasm)
   Genes: ADE16 or ADE17

11. adenylate kinase, EC 2.7.4.3
   AMP + ATP => 2 ADP  (cytoplasm)
   Genes: FAP7 or ADK1

12. ATP adenylyltransferase, EC 2.7.7.5, 2.7.7.53
   ADP + GTP + H+ => P1-(5'-adenosyl),P4-(5'-guanosyl) tetraphosphate + phosphate  (cytoplasm)
   Genes: APA1

13. ATP adenylyltransferase, EC 2.7.7.5, 2.7.7.53
   GDP + GTP + H+ => P(1),P(4)-bis(5'-guanosyl) tetraphosphate + phosphate  (cytoplasm)
   Genes: APA1

14. guanine phosphoribosyltransferase, EC 2.4.2.8
   guanine + PRPP => diphosphate + GMP  (cytoplasm)
   Genes: HPT1

15. hypoxanthine phosphoribosyltransferase (Hypoxanthine), EC 2.4.2.8
   hypoxanthine + PRPP => diphosphate + IMP  (cytoplasm)
   Genes: HPT1

16. nucleoside diphosphate kinase, EC 2.7.4.6
   ATP + GDP => ADP + GTP  (cytoplasm)
   Genes: YNK1

17. nucleoside triphosphatase, EC 3.6.1.5
   GTP + H2O => GDP + H+ + phosphate  (cytoplasm)
   Genes: FUN12 or DNM1 or YND1
   Evidence: PMID 10409709

18. nucleoside-diphosphatase (GDP), Golgi, EC 3.6.1.42
   GDP + H2O => GMP + H+ + phosphate  (Golgi)
   Genes: GDA1

19. phosphoribosylpyrophosphate amidotransferase, EC 2.4.2.14
   H2O + L-glutamine + PRPP => 5-phosphoribosylamine + diphosphate + L-glutamate  (cytoplasm)
   Genes: ADE4

20. phosphoribosylglycinamidine synthetase, EC 6.3.3.1, 6.3.4.13
   5-phosphoribosylamine + ATP + L-glycine => 5-phospho-ribosyl-glycineamide + ADP + H+ + phosphate  (cytoplasm)
   Genes: ADE57

21. glycinamide ribotide transformylase, EC 2.1.2.2
   10-formyl-THF + 5-phospho-ribosyl-glycineamide => 5'-phosphoribosyl-N-formylglycineamide + H+ + THF  (cytoplasm)
   Genes: ADE8

22. 5'-phosphoribosylformyl glycinamidine synthetase, EC 6.3.5.3
   5'-phosphoribosyl-N-formylglycineamide + ATP + H2O + L-glutamine => 5'-phosphoribosyl-N-formylglycineamidine + ADP + H+ + L-glutamate + phosphate  (cytoplasm)
   Genes: ADE6

23. phopshoribosylaminoimidazole synthetase, EC 6.3.3.1, 6.3.4.13
   5'-phosphoribosyl-N-formylglycineamidine + ATP => 5'-phosphoribosyl-5-aminoimidazole + ADP + H+ + phosphate  (cytoplasm)
   Genes: ADE57
   Note: MetaNetX ID curated (PR #220) | alternative MetaNetX ID MNXR108734 (PR #220) | model.S(601,678) curated (PR #222)

24. phosphoribosylaminoimidazole-carboxylase, EC 4.1.1.21
   5'-phosphoribosyl-5-aminoimidazole + CO2 => H+ + phosphoribosyl-carboxy-aminoimidazole  (cytoplasm)
   Genes: ADE2
   Note: alternative MetaNetX ID MNXR136160 (PR #220) | KEGG ID curated (PR #220) | alternative KEGG ID "R07404, R7405" (PR #220) | model.S(288,700) curated (PR #222) | model.S(324,700) curated (PR #222) | model.S(610,700) curated (PR #222) | model.S(1035,700) curated (PR #222)

25. phosphoribosyl amino imidazolesuccinocarbozamide synthetase, EC 6.3.2.6
   ATP + L-aspartate + phosphoribosyl-carboxy-aminoimidazole => 5'-phosphoribosyl-4-(N-succinocarboxamide)-5-aminoimidazole + ADP + 2 H+ + phosphate  (cytoplasm)
   Genes: ADE1
   Note: model.S(601,697) curated (PR #222)

26. adenylosuccinate lyase (AICAR), EC 4.3.2.2
   5'-phosphoribosyl-4-(N-succinocarboxamide)-5-aminoimidazole => AICAR + fumarate  (cytoplasm)
   Genes: ADE13

27. phosphoribosylaminoimidazolecarboxamide formyltransferase, EC 2.1.2.3, 3.5.4.10
   10-formyl-THF + AICAR <=> phosphoribosyl-formamido-carboxamide + THF  (cytoplasm)
   Genes: ADE16 or ADE17

28. ribonucleoside-triphosphate reductase (ATP)
   ATP + H+ + TRX1 => dATP + H2O + TRX1 disulphide  (cytoplasm)
   Genes: TRX2
   Note: alternative MetaNetX ID MNXR137376 (PR #220) | model.S(601,741) curated (PR #222)

29. dATP deamination
   dATP + H+ + H2O => ammonium + dITP  (cytoplasm)

30. nucleoside diphosphate kinase, EC 2.7.4.6
   ATP + dIDP <=> ADP + dITP  (cytoplasm)
   Genes: YNK1

31. Inosine triphosphate pyrophosphatase (ITPase) (Inosine triphosphatase) (EC 3.6.1.9) (Hydroxylaminopurine sensitivity protein 1) (Non-canonical purine NTP pyrophosphatase) (Non-standard purine NTP pyrophosphatase) (Nucleoside-triphosphate diphosphatase) (Nucleoside-triphosphate pyrophosphatase) (NTPase)
   dATP + H2O => dAMP + diphosphate + H+  (cytoplasm)
   Genes: HAM1
   Note: added after new annotation (PR #142)

32. 5'-nucleotidase (dAMP)
   dAMP + H2O => 2'-deoxyadenosine + phosphate  (cytoplasm)
   Genes: YGK1 or YBR242W

33. deoxyadenylate kinase
   ATP + dAMP <=> ADP + dADP  (cytoplasm)
   Genes: FAP7

34. nucleoside diphosphate kinase, EC 2.7.4.6
   ATP + dADP => ADP + dATP  (cytoplasm)
   Genes: YNK1

35. Endopolyphosphatase (EC 3.6.1.10) (Deoxyadenosine triphosphate phosphohydrolase) (dATP phosphohydrolase) (EC 3.6.1.-) (Exopolyphosphatase) (EC 3.6.1.11) (Phosphate metabolism protein 5)
   dATP + H2O => dADP + H+ + phosphate  (cytoplasm)
   Genes: PPN1
   Note: added after new annotation (PR #142)

36. dADP deamination
   dADP + H+ + H2O => ammonium + dIDP  (cytoplasm)

37. ribonucleoside-triphosphate reductase (GTP)
   GTP + H+ + TRX1 => dGTP + H2O + TRX1 disulphide  (cytoplasm)
   Genes: TRX2
   Note: alternative MetaNetX ID MNXR137377 (PR #220) | model.S(601,743) curated (PR #222)

38. nucleoside-triphosphatase (dGTP)
   dGTP + H2O => dGDP + H+ + phosphate  (cytoplasm)

39. deoxyguanylate kinase (dGMP:ATP), EC 2.7.4.8
   ATP + dGMP <=> ADP + dGDP  (cytoplasm)
   Genes: GUK1

40. nucleoside diphosphate kinase, EC 2.7.4.6
   ATP + dGDP => ADP + dGTP  (cytoplasm)
   Genes: YNK1

41. 2'-Deoxyguanosine 5'-triphosphate diphosphohydrolase, EC 3.6.1.9
   dGTP + H2O => dGMP + diphosphate + H+  (cytoplasm)
   Genes: HAM1
   Note: added after new annotation (PR #142)

42. 5'-nucleotidase (dGMP)
   dGMP + H2O => 2'-deoxyguanosine + phosphate  (cytoplasm)
   Genes: YGK1 or YBR242W

43. nucleoside-diphosphatase (dGDP)
   dGDP + H2O => dGMP + H+ + phosphate  (cytoplasm)

44. ribonucleotide reductase, EC 1.17.4.1
   ADP + H+ + TRX1 => dADP + H2O + TRX1 disulphide  (cytoplasm)
   Genes: RNR1 or RNR4 or RNR3 or RNR2
   Note: alternative MetaNetX ID MNXR137337 (PR #220) | model.S(601,745) curated (PR #222)

45. ribonucleotide reductase, EC 1.17.4.1
   ADP + H+ + TRX1 => dADP + H2O + TRX1 disulphide  (nucleus)
   Genes: RNR1 or RNR4 or RNR3 or RNR2
   Note: alternative MetaNetX ID MNXR137337 (PR #220) | model.S(607,746) curated (PR #222)

46. ribonucleotide reductase, EC 1.17.4.1
   GDP + H+ + TRX1 => dGDP + H2O + TRX1 disulphide  (cytoplasm)
   Genes: RNR1 or RNR4 or RNR3 or RNR2
   Note: alternative MetaNetX ID MNXR137338 (PR #220) | model.S(601,749) curated (PR #222)

47. ribonucleotide reductase, EC 1.17.4.1
   GDP + H+ + TRX1 => dGDP + H2O + TRX1 disulphide  (nucleus)
   Genes: RNR1 or RNR4 or RNR3 or RNR2
   Note: alternative MetaNetX ID MNXR137338 (PR #220) | model.S(607,750) curated (PR #222)

48. 5'-nucleotidase (AMP)
   AMP + H2O => adenosine + phosphate  (cytoplasm)

49. adenosine kinase, EC 2.7.1.20
   adenosine + ATP => ADP + AMP + H+  (cytoplasm)
   Genes: ADO1

50. adenosine phosphorylase, EC 2.4.2.1
   adenosine + phosphate <=> adenine + alpha-D-ribose 1-phosphate(2-)  (cytoplasm)
   Genes: PNP1
   Note: New rxns from databases curation (PR #304)

51. adenine phosphoribosyltransferase, EC 2.4.2.7
   adenine + PRPP => AMP + diphosphate  (cytoplasm)
   Genes: APT2 or APT1
   Evidence: PMID 9864350

52. ATP deamination
   ATP + H+ + H2O => ammonium + ITP  (cytoplasm)

53. ADP deamination
   ADP + H+ + H2O => ammonium + IDP  (cytoplasm)

54. nucleoside diphosphate kinase, EC 2.7.4.6
   ATP + IDP => ADP + ITP  (cytoplasm)
   Genes: YNK1

55. ADP-ribose pyrophosphatase (EC 3.6.1.13) (ADP-ribose diphosphatase) (ADP-ribose phosphohydrolase) (Adenosine diphosphoribose pyrophosphatase) (ADPR-PPase)
   H2O + ADP-ribose <=> AMP + 2 H+ + D-ribofuranose 5-phosphate  (cytoplasm)
   Genes: YSA1
   Note: added after new annotation (PR #142)

56. nucleoside-triphosphate diphosphohydrolase, EC 3.6.1.9
   H2O + ribonucleoside 5'-triphosphate => diphosphate + H+ + ribonucleoside 5'-phosphate  (cytoplasm)
   Genes: HAM1
   Note: added after new annotation (PR #142)

57. dTTP diphosphohydrolase, EC 3.6.1.9
   dTTP + H2O => diphosphate + dTMP + H+  (cytoplasm)
   Genes: HAM1
   Note: added after new annotation (PR #142)

58. Inosine triphosphate pyrophosphatase (ITPase) (Inosine triphosphatase) (EC 3.6.1.9) (Hydroxylaminopurine sensitivity protein 1) (Non-canonical purine NTP pyrophosphatase) (Non-standard purine NTP pyrophosphatase) (Nucleoside-triphosphate diphosphatase) (Nucleoside-triphosphate pyrophosphatase) (NTPase)
   H2O + 2'-deoxyribonucleoside 5'-triphosphate <=> diphosphate + H+ + 2'-deoxyribonucleoside 5'-phosphate  (cytoplasm)
   Genes: HAM1
   Note: added after new annotation (PR #142)

59. Polyphosphate phosphohydrolase, EC 3.6.1.10, 3.6.1.-, 3.6.1.11
   H2O + polyphosphate <=> H+ + 2 phosphate  (cytoplasm)
   Genes: PPX1 or PPN1
   Note: added after new annotation (PR #142)

60. alkaline phosphatase, EC 3.1.3.-
   H2O + guanosine 2'-monophosphate => guanosine + phosphate  (cytoplasm)
   Note: added after the Biolog update (PR #149); metacyc:RXN-14512;guanosine 2'-monophosphate_P Source

61. guanosine kinase
   ATP + guanosine => ADP + GMP + H+  (cytoplasm)

62. Guanosine 3'-phosphate phosphohydrolase, EC 3.1.3.6
   H2O + 3'-GMP => guanosine + phosphate  (cytoplasm)
   Note: added after the Biolog update (PR #149); rhea:27862;3'-GMP_P Source

63. adenosine 3'-phosphate phosphohydrolase, EC 3.1.3.6
   H2O + 3'-AMP => adenosine + phosphate  (cytoplasm)
   Note: added after the Biolog update (PR #149); rhea:27898;3'-AMP_P Source

64. Triphosphate phosphohydrolase, EC 3.6.1.25
   H2O + triphosphate => diphosphate + phosphate  (cytoplasm)
   Genes: PPX1 or PPN1
   Note: added after the Biolog update (PR #149); rhea:14157;triphosphate_P Source

65. alkaline phosphatase, EC 3.1.3.-
   adenosine 2'-phosphate + H2O => adenosine + phosphate  (cytoplasm)
   Note: added after the Biolog update (PR #149); rhea:37343;adenosine 2'-phosphate_P Source

Subsystem: Purine metabolism